UTI89 (PaulineGHG/aucomana): purine nucleobases degradation II (anaerobic)
Organism: an organism or community that the file does not name
16 reactions and 28 genes.

1. acetate kinase (ACETATEKIN-RXN)
   ATP + acetate <-> ADP + acetyl phosphate  (cytosol)
   Genes: (UTI89_C2579) or (UTI89_C3550) or (UTI89_C2052)

2. phosphate acetyltransferase (PHOSACETYLTRANS-RXN)
   phosphate + acetyl-CoA <-> acetyl phosphate + CoA  (cytosol)
   Genes: (UTI89_C2787) or (UTI89_C2782) or (UTI89_C2581)

3. guanine deaminase (GUANINE-DEAMINASE-RXN)
   H+ + H2O + guanine -> ammonium + xanthine  (cytosol)
   Genes: UTI89_C3268

4. xanthine dehydrogenase iron-sulfur binding subunit (RXN0-901)
   xanthine + H2O + NAD+ <-> urate + NADH + H+  (cytosol)
   Genes: (UTI89_C3251) or (UTI89_C3253) or (UTI89_C3252) or (UTI89_C3260)

5. L-serine dehydratase 1 (RXN-15125)
   L-serine -> H2O + 2-aminoprop-2-enoate  (cytosol)
   Genes: (UTI89_C2010) or (UTI89_C3547) or (UTI89_C3168)

6. RXN-15124
   2-aminoprop-2-enoate -> 2-iminopropanoate  (cytosol)

7. RXN-15127
   2-iminopropanoate + H2O -> pyruvate + ammonium  (cytosol)

8. putative electron transport protein YccM (PYRUFLAVREDUCT-RXN)
   2 an oxidized ferredoxin [iron-sulfur] cluster + pyruvate + CoA <-> acetyl-CoA + CO2 + 2 a reduced ferredoxin [iron-sulfur] cluster + H+  (cytosol)
   Genes: UTI89_C1055

9. xanthine dehydrogenase iron-sulfur binding subunit (RXN-8751)
   hypoxanthine + H2O + NAD+ <-> 6,8-dihydroxypurine + NADH + H+  (cytosol)
   Genes: (UTI89_C3251) or (UTI89_C3252) or (UTI89_C3253) or (UTI89_C3260)

10. xanthine dehydrogenase iron-sulfur binding subunit (RXN-8752)
   6,8-dihydroxypurine + H2O + NAD+ -> urate + NADH + H+  (cytosol)
   Genes: (UTI89_C3251) or (UTI89_C3252) or (UTI89_C3253) or (UTI89_C3260)

11. xanthine dehydrogenase iron-sulfur binding subunit (RXN-8753)
   purine + H2O + NAD+ -> 8-hydroxypurine + NADH + H+  (cytosol)
   Genes: (UTI89_C3251) or (UTI89_C3252) or (UTI89_C3253) or (UTI89_C3260)

12. FocA formate FNT transporter (1.2.1.2-RXN)
   formate + NAD+ <-> CO2 + NADH  (cytosol)
   Genes: (UTI89_C1692) or (UTI89_C1691) or (UTI89_C4479) or (UTI89_C1689) or (UTI89_C4480) or (UTI89_C0975) or (UTI89_C4482) or (UTI89_C4115) or (UTI89_C1042) or (UTI89_C1715)

13. formyltetrahydrofolate deformylase (FORMYLTHFDEFORMYL-RXN)
   an N10-formyltetrahydrofolate + H2O -> a tetrahydrofolate + formate + H+  (cytosol)
   Genes: UTI89_C1428

14. serine hydroxymethyltransferase (GLYOHMETRANS-RXN)
   L-serine + a tetrahydrofolate <-> a 5,10-methylenetetrahydrofolate + glycine + H2O  (cytosol)
   Genes: UTI89_C2870

15. 5,10-methylene-tetrahydrofolate dehydrogenase; 5,10-methylene-tetrahydrofolate cyclohydrolase (METHYLENETHFDEHYDROG-NADP-RXN)
   a 5,10-methylenetetrahydrofolate + NADP+ <-> a 5,10-methenyltetrahydrofolate + NADPH  (cytosol)
   Genes: UTI89_C0559

16. 5,10-methylene-tetrahydrofolate dehydrogenase; 5,10-methylene-tetrahydrofolate cyclohydrolase (METHENYLTHFCYCLOHYDRO-RXN)
   a 5,10-methenyltetrahydrofolate + H2O <-> an N10-formyltetrahydrofolate + H+  (cytosol)
   Genes: UTI89_C0559